AGORA2 Staphylococcus aureus ST228 10497: Exchange/demand reaction
Organism: Staphylococcus aureus ST228 10497
179 reactions and 111 genes.

1. Demand for ATP, Cytosolic
   ATP + Water → ADP + proton + hydrogenphosphate  (cytosol)

2. DNA replication
   → DNA replication  (cytosol)
   Genes: Staphylococcus_aureus_ST228_10497__.RAST.CDS.434 and unknown gene and Staphylococcus_aureus_ST228_10497__.RAST.CDS.1 and Staphylococcus_aureus_ST228_10497__.RAST.CDS.1460 and Staphylococcus_aureus_ST228_10497__.RAST.CDS.2 and Staphylococcus_aureus_ST228_10497__.RAST.CDS.1555 and Staphylococcus_aureus_ST228_10497__.RAST.CDS.1573 and Staphylococcus_aureus_ST228_10497__.RAST.CDS.6 and Staphylococcus_aureus_ST228_10497__.RAST.CDS.1367 and Staphylococcus_aureus_ST228_10497__.RAST.CDS.1103 and Staphylococcus_aureus_ST228_10497__.RAST.CDS.1081 and Staphylococcus_aureus_ST228_10497__.RAST.CDS.1342 and Staphylococcus_aureus_ST228_10497__.RAST.CDS.1225 and Staphylococcus_aureus_ST228_10497__.RAST.CDS.1226 and unknown gene and Staphylococcus_aureus_ST228_10497__.RAST.CDS.5 and Staphylococcus_aureus_ST228_10497__.RAST.CDS.1119 and Staphylococcus_aureus_ST228_10497__.RAST.CDS.1776 and Staphylococcus_aureus_ST228_10497__.RAST.CDS.1436 and Staphylococcus_aureus_ST228_10497__.RAST.CDS.1368 and Staphylococcus_aureus_ST228_10497__.RAST.CDS.1777 and Staphylococcus_aureus_ST228_10497__.RAST.CDS.428 and (Staphylococcus_aureus_ST228_10497__.RAST.CDS.1940 or Staphylococcus_aureus_ST228_10497__.RAST.CDS.1862 or Staphylococcus_aureus_ST228_10497__.RAST.CDS.338)

3. Protein biosynthesis
   → Protein biosynthesis  (cytosol)
   Genes: Staphylococcus_aureus_ST228_10497__.RAST.CDS.1502 and Staphylococcus_aureus_ST228_10497__.RAST.CDS.2096 and Staphylococcus_aureus_ST228_10497__.RAST.CDS.992 and Staphylococcus_aureus_ST228_10497__.RAST.CDS.1459 and Staphylococcus_aureus_ST228_10497__.RAST.CDS.1554 and Staphylococcus_aureus_ST228_10497__.RAST.CDS.2076 and Staphylococcus_aureus_ST228_10497__.RAST.CDS.560 and Staphylococcus_aureus_ST228_10497__.RAST.CDS.491 and Staphylococcus_aureus_ST228_10497__.RAST.CDS.2075 and Staphylococcus_aureus_ST228_10497__.RAST.CDS.2082 and Staphylococcus_aureus_ST228_10497__.RAST.CDS.2099 and Staphylococcus_aureus_ST228_10497__.RAST.CDS.1060 and Staphylococcus_aureus_ST228_10497__.RAST.CDS.2092 and Staphylococcus_aureus_ST228_10497__.RAST.CDS.2083 and Staphylococcus_aureus_ST228_10497__.RAST.CDS.2097 and Staphylococcus_aureus_ST228_10497__.RAST.CDS.1003 and Staphylococcus_aureus_ST228_10497__.RAST.CDS.1519 and Staphylococcus_aureus_ST228_10497__.RAST.CDS.2578 and Staphylococcus_aureus_ST228_10497__.RAST.CDS.1503 and Staphylococcus_aureus_ST228_10497__.RAST.CDS.2081 and Staphylococcus_aureus_ST228_10497__.RAST.CDS.496 and Staphylococcus_aureus_ST228_10497__.RAST.CDS.1771 and Staphylococcus_aureus_ST228_10497__.RAST.CDS.9 and Staphylococcus_aureus_ST228_10497__.RAST.CDS.489 and Staphylococcus_aureus_ST228_10497__.RAST.CDS.1085 and Staphylococcus_aureus_ST228_10497__.RAST.CDS.2091 and unknown gene and Staphylococcus_aureus_ST228_10497__.RAST.CDS.1142 and Staphylococcus_aureus_ST228_10497__.RAST.CDS.1600 and unknown gene and Staphylococcus_aureus_ST228_10497__.RAST.CDS.2084 and Staphylococcus_aureus_ST228_10497__.RAST.CDS.2089 and Staphylococcus_aureus_ST228_10497__.RAST.CDS.1093 and Staphylococcus_aureus_ST228_10497__.RAST.CDS.2072 and Staphylococcus_aureus_ST228_10497__.RAST.CDS.2088 and Staphylococcus_aureus_ST228_10497__.RAST.CDS.2100 and Staphylococcus_aureus_ST228_10497__.RAST.CDS.1110 and Staphylococcus_aureus_ST228_10497__.RAST.CDS.1125 and Staphylococcus_aureus_ST228_10497__.RAST.CDS.1002 and Staphylococcus_aureus_ST228_10497__.RAST.CDS.1773 and (Staphylococcus_aureus_ST228_10497__.RAST.CDS.2086 or Staphylococcus_aureus_ST228_10497__.RAST.CDS.1208) and (Staphylococcus_aureus_ST228_10497__.RAST.CDS.1425 or Staphylococcus_aureus_ST228_10497__.RAST.CDS.485 or Staphylococcus_aureus_ST228_10497__.RAST.CDS.1207) and Staphylococcus_aureus_ST228_10497__.RAST.CDS.1551 and Staphylococcus_aureus_ST228_10497__.RAST.CDS.478 and Staphylococcus_aureus_ST228_10497__.RAST.CDS.2095 and Staphylococcus_aureus_ST228_10497__.RAST.CDS.1590 and Staphylococcus_aureus_ST228_10497__.RAST.CDS.1772 and Staphylococcus_aureus_ST228_10497__.RAST.CDS.1629 and Staphylococcus_aureus_ST228_10497__.RAST.CDS.1491 and Staphylococcus_aureus_ST228_10497__.RAST.CDS.1107 and Staphylococcus_aureus_ST228_10497__.RAST.CDS.2090 and Staphylococcus_aureus_ST228_10497__.RAST.CDS.1535 and Staphylococcus_aureus_ST228_10497__.RAST.CDS.2067 and Staphylococcus_aureus_ST228_10497__.RAST.CDS.2094 and Staphylococcus_aureus_ST228_10497__.RAST.CDS.480 and Staphylococcus_aureus_ST228_10497__.RAST.CDS.497 and Staphylococcus_aureus_ST228_10497__.RAST.CDS.2093 and Staphylococcus_aureus_ST228_10497__.RAST.CDS.337 and Staphylococcus_aureus_ST228_10497__.RAST.CDS.459 and Staphylococcus_aureus_ST228_10497__.RAST.CDS.339 and Staphylococcus_aureus_ST228_10497__.RAST.CDS.2085 and Staphylococcus_aureus_ST228_10497__.RAST.CDS.2066 and Staphylococcus_aureus_ST228_10497__.RAST.CDS.2098 and Staphylococcus_aureus_ST228_10497__.RAST.CDS.2080 and Staphylococcus_aureus_ST228_10497__.RAST.CDS.467 and Staphylococcus_aureus_ST228_10497__.RAST.CDS.862 and Staphylococcus_aureus_ST228_10497__.RAST.CDS.440 and Staphylococcus_aureus_ST228_10497__.RAST.CDS.1449 and Staphylococcus_aureus_ST228_10497__.RAST.CDS.2074 and Staphylococcus_aureus_ST228_10497__.RAST.CDS.1324 and Staphylococcus_aureus_ST228_10497__.RAST.CDS.15 and Staphylococcus_aureus_ST228_10497__.RAST.CDS.490 and Staphylococcus_aureus_ST228_10497__.RAST.CDS.1550 and Staphylococcus_aureus_ST228_10497__.RAST.CDS.2087 and Staphylococcus_aureus_ST228_10497__.RAST.CDS.1517 and Staphylococcus_aureus_ST228_10497__.RAST.CDS.1963 and unknown gene

4. RNA transcription
   → RNA transcription  (cytosol)
   Genes: Staphylococcus_aureus_ST228_10497__.RAST.CDS.1109 and unknown gene and Staphylococcus_aureus_ST228_10497__.RAST.CDS.494 and Staphylococcus_aureus_ST228_10497__.RAST.CDS.1102 and Staphylococcus_aureus_ST228_10497__.RAST.CDS.18 and Staphylococcus_aureus_ST228_10497__.RAST.CDS.19 and Staphylococcus_aureus_ST228_10497__.RAST.CDS.2577 and Staphylococcus_aureus_ST228_10497__.RAST.CDS.2073 and Staphylococcus_aureus_ST228_10497__.RAST.CDS.1327 and Staphylococcus_aureus_ST228_10497__.RAST.CDS.493 and unknown gene and Staphylococcus_aureus_ST228_10497__.RAST.CDS.1135 and Staphylococcus_aureus_ST228_10497__.RAST.CDS.1435

Boundary reactions, cytosol, leaves the system: 4-Hydroxy-benzyl alcohol; 5-deoxyribose; 5-Methylthio-D-ribose; S-Adenosyl-4-methylthio-2-oxobutanoate; Hydroquinone; Sodium; Biotin; 5-Deoxyadenosine; KDO(2)-lipid IV(A) with laurate; teichuronic acid (GlcA + GalNac, 45 repeating unit).

Boundary reactions, cytosol, both ways: 4,5-dihydroxy-2,3-pentanedione; Produced biomass; Peptidoglycan polymer (n-1 subunits); Sulfur.

Boundary reactions, extracellular space, both ways: 2-Oxobutanoate; 4-Amino-5-hydroxymethyl-2-methylpyrimidine; 5-Aminosalicylic Acid (Mesalamine); Acetate; N-Acetyl-5-Aminosalicylic Acid; Acetaldehyde; N-acetyl-D-glucosamine; N-Acetylisoniazid; N-acetylneuraminate; (R)-Acetoin; Adenine; Adenosine; Adenosylcobalamin; 2-Oxoglutarate; D-alanine; L-alanine; L-alanyl-L-aspartate; L-alanyl-L-glutamine; L-alanyl-L-glutamate; L-alanylglycine; L-alanyl-L-histidine; L-alanyl-L-leucine; L-alanyl-L-threonine; L-arabinose; Arbutin; L-arginine; Arsenobetaine; arsenite; arsenate; L-aspartate; Biotin; benzoate; Benzamide; calcium(2+); Cob(I)alamin; Cadmium; L-cysteinylglycine; Choline; Choline sulfate; Citrate; Chloride; Carbon dioxide; Co2+; L-Carnitine; crotonobetaine; Cu2+; L-cysteine; Cytidine; 2-deoxyadenosine; Deoxycytidine; Gemcitabine; 2,2-Difluorodeoxyuridine; Deoxyguanosine; Diacetyl; Deoxyinosine; 2-deoxy-D-ribose; Deoxyuridine; Ethanol; formaldehyde; Fe2+; Fe3+; Ferrichrome; Formate; D-Fructose; L-Fucose 1-phosphate; D-Glucose 6-phosphate; D-Galactose; galactitol; D-Glucosamine; gamma-butyrobetaine; D-glucose; D-gluconate; L-glutamine; L-glutamate; Glycine; Glycyl-L-asparagine; Glycyl-L-aspartate; glycine betaine; Glycerol; Glycerol 3-phosphate; Gly-Cys; Glycyl-L-glutamine; Glycyl-L-glutamate; Glycylleucine; Glycyl-L-methionine; Glycylphenylalanine; Glycylproline; Glycyl-L-tyrosine; proton; Water; Hydrogen sulfide; Hg2+; L-histidine; L-isoleucine; Inosine; Isoniazid; potassium; D-lactate; L-lactate; Lactose; L-leucine; L-lysine; L-malate; Maltose; Maltohexaose; maltotriose; D-Mannose; D-Mannose 6-phosphate; methanol; D-Methionine; L-methionine; L-methionyl-L-alanine; L-methionine-R-sulfoxide; L-Methionine Sulfoxide; magnesium; Mn2+; D-Mannitol; Menaquinone 7; Menaquinone 8; Sodium; Nicotinate; Nicotinamide; Ammonium; nickel; Nitrite; Nitrate; O2; octadecanoate (n-C18:0); Ornithine; Lead; Protoheme; hydrogenphosphate; Pimelate; (R)-Pantothenate; Diphosphate; L-proline; Putrescine; R406; R788 (Fostamatinib); D-ribose; Riboflavin; Salicin; D-glucitol; D-serine; L-serine; Siroheme; sulfate; Spermidine; Succinate; Sucrose.

Boundary reactions, extracellular space, both ways: Thiamin; Thymidine; trimethylamine; Trimethylamine N-oxide; Trehalose; uracil; Urea; Uridine; L-valine; Xanthine; Zinc.